Lreu_LR14 (Lactobacillus_reuteri_MM41A_GEM): Arginine and proline metabolism
Organism: Limosilactobacillus reuteri
14 reactions and 20 genes.
The model file names no subsystems; reactions are grouped by the subsystem or pathway that their identifiers have in BiGG, VMH, KEGG or MetaCyc, so a group may be only a fragment of its pathway.

1. 4 aminobutyrate transaminase, EC 2.6.1.19
   4-Aminobutanoate + 2-Oxoglutarate -> L-Glutamate + Succinic semialdehyde  (cytosol)
   Genes: DKZ31_04370

2. Acetylornithine transaminase, EC 2.6.1.11
   N2-Acetyl-L-ornithine + 2-Oxoglutarate <-> N-Acetyl-L-glutamate 5-semialdehyde + L-Glutamate  (cytosol)
   Genes: DKZ31_04370 or (DKZ31_05975 or DKZ31_04805)

3. Glutamate 5-kinase, EC 2.7.2.11
   ATP + L-Glutamate -> ADP + L-Glutamate 5-phosphate  (cytosol)
   Genes: DKZ31_04645

4. Glutamate-5-semialdehyde dehydrogenase, EC 1.2.1.41
   L-Glutamate 5-phosphate + H+ + NADPH -> L-Glutamate 5-semialdehyde + NADP+ + Phosphate  (cytosol)
   Genes: DKZ31_04640

5. L-glutamate 5-semialdehyde dehydratase (spontaneous)
   L-Glutamate 5-semialdehyde <-> 1-Pyrroline-5-carboxylate + H2O + H+  (cytosol)

6. Pyrroline-5-carboxylate reductase, EC 1.5.1.2
   1-Pyrroline-5-carboxylate + 2 H+ + NADPH -> NADP+ + L-Proline  (cytosol)
   Genes: DKZ31_04635

7. Succinate-semialdehyde dehydrogenase (NAD), EC 1.2.1.16, 1.2.1.24
   H2O + NAD+ + Succinic semialdehyde -> 2 H+ + NADH + Succinate  (cytosol)
   Genes: DKZ31_05410

8. Succinate-semialdehyde dehydrogenase (NADP), EC 1.2.1.16, 1.2.1.79
   H2O + NADP+ + Succinic semialdehyde -> 2 H+ + NADPH + Succinate  (cytosol)
   Genes: DKZ31_05410 or b2661_missing

9. Carbamoyl-phosphate synthase (glutamine-hydrolysing), EC 6.3.5.5
   2 ATP + L-Glutamine + H2O + Bicarbonate -> 2 ADP + Carbamoyl phosphate + L-Glutamate + 2 H+ + Phosphate  (cytosol)
   Genes: ((DKZ31_10125 and DKZ31_10130) or (lp_0526_missing and lp_0527_missing)) or ((DKZ31_10125 and DKZ31_10130) or (DKZ31_09585 and DKZ31_09580))

10. Ornithine carbamoyltransferase, EC 2.1.3.3
   Carbamoyl phosphate + L Ornithine <-> L-Citrulline + H+ + Phosphate  (cytosol)
   Genes: b4254_missing or DKZ31_10335

11. Argininosuccinate synthase, EC 6.3.4.5
   L-Aspartate + ATP + L-Citrulline -> AMP + N(omega)-(L-Arginino)succinate + H+ + Diphosphate  (cytosol)
   Genes: DKZ31_06265

12. Argininosuccinate lyase, EC 4.3.2.1
   N(omega)-(L-Arginino)succinate <-> L-Arginine + Fumarate  (cytosol)
   Genes: DKZ31_06270

13. arginine deiminase, EC 3.5.3.6
   L-Arginine + H2O -> L-Citrulline + Ammonium  (cytosol)
   Genes: DKZ31_06785

14. Methylthioadenosine nucleosidase, EC 3.2.2.16, 3.2.2.9
   5-Methylthioadenosine + H2O -> 5-Methylthio-D-ribose + Adenine  (cytosol)
   Genes: DKZ31_03015

Genes: DKZ31_04370, DKZ31_05975, DKZ31_04805, DKZ31_06785, DKZ31_06270, DKZ31_06265, DKZ31_10125, DKZ31_10130, lp_0526_missing, lp_0527_missing, DKZ31_09585, DKZ31_09580, DKZ31_04640, DKZ31_04645, DKZ31_03015, b4254_missing, DKZ31_10335, DKZ31_04635, DKZ31_05410, b2661_missing